molybdopterin biosynthesis in an organism or community that the file does not name
Subsystem of CG (cumbof/muODE), a genome-scale metabolic model of an organism or community that the file does not name. It holds 3 reactions and 4 genes.

1. GTP 8,9-lyase (cyclic pyranopterin monophosphate-forming), EC 4.1.99.22
   H2O + GTP -> PPi + H+ + 8-amino-2,12,12-trihydroxy-4,4a,5a,6,9,10,11,11a,12,12a-decahydro-[1,3,2]dioxaphosphinino[4',5':5,6]pyrano[3,2-g]pteridine 2-oxide  (cytosol)
   Genes: CP102272_1_3567

2. RXN-9787, EC 2.8.1.7
   L-Cysteine + a [ThiI sulfur-carrier protein]-L-cysteine -> L-Alanine + a ThiI persulfide  (cytosol)
   Genes: CP102272_1_1093 or CP102272_1_4038 or CP102272_1_4401

3. RXN-9788, EC 2.8.1.7
   2 Reducedferredoxin + a ThiI persulfide + Adenylated-ThiS-Proteins -> AMP + 2 Oxidizedferredoxin + a [ThiI sulfur-carrier protein]-L-cysteine + C-terminal Gly-NH-CH(2)-C(O)SH residue  (cytosol)
   Genes: CP102272_1_1093 or CP102272_1_4038 or CP102272_1_4401